AGORA2 Escherichia coli DEC1A: Glutathione metabolism
Organism: Escherichia coli DEC1A
12 reactions and 24 genes.

- L-cysteinylglycine + H2O → L-cysteine + Glycine in the cytosol. Alanyl Aminopeptidase (Cys-Gly) (EC 3.4.11.1, 3.4.11.2, 3.4.11.23, 3.4.13.-, 3.4.13.18), encoded by (BE46_RS21900 or WP_001018194.1) or BE46_RS01510 or BE46_RS10995 or BE46_RS18330 or BE46_RS21550 or BE46_RS18990 or (BE46_RS10310 or WP_000133524.1) or (BE46_RS18990 or BE46_RS00365).
- ATP + L-cysteine + L-glutamate → ADP + gamma-L-Glutamyl-L-cysteine + H+ + phosphate in the cytosol. Gamma-Glutamylcysteine Synthetase (EC 6.3.2.2), encoded by WP_000611792.1 or WP_001130643.1 or BE46_RS09550.
- ATP + gamma-L-Glutamyl-L-cysteine + Glycine → ADP + Reduced glutathione + H+ + phosphate in the cytosol. Glutathione Synthetase (EC 6.3.2.3), encoded by BE46_RS08345 or WP_000593260.1.
- 15(S)-HPETE(1-) + 2 Reduced glutathione ⇌ Oxidized glutathione + H2O + (15S)-15-Hydroxy-5,8,11-cis-13-trans-eicosatetraenoate in the cytosol. Glutathione: 15-HPETE oxidoreductase, encoded by WP_001154183.1 or BE46_RS14835.
- 2 Reduced glutathione + NADP+ ⇌ Oxidized glutathione + H+ + NADPH in the cytosol. glutathione disulfide reductase (EC 1.8.1.7), encoded by BE46_RS05630.
- 2 Reduced glutathione + Hydrogen peroxide → Oxidized glutathione + 2 H2O in the cytosol. Glutathione Peroxidase (EC 1.11.1.9), encoded by (WP_001154183.1 or BE46_RS14835) or (BE46_RS14835 or WP_001154183.1).
- (gamma-Glutamylcysteine)n-glycine + Reduced glutathione ⇌ [Glu(-Cys)]n+1-Gly + Glycine in the cytosol. Glutathione:poly(4-glutamyl-cysteinyl)glycine 4-glutamylcysteinyltransferase, encoded by WP_000595134.1.
- 5-oxoprolinate + ATP + 2 H2O → ADP + L-glutamate + H+ + phosphate in the cytosol. 5-Oxoproline Amidohydrolase (ATP-Hydrolysing) (Ir) (EC 3.5.2.9), encoded by WP_000105562.1 or BE46_RS08390.
- L-3-Cyanoalanine + L-glutamate + H+ ⇌ gamma-Glutamyl-beta-cyanoalanine + H2O in the cytosol. (5-Glutamyl)-peptide:amino-acid 5-glutamyltransferase (EC 2.3.2.2), encoded by BE46_RS05870.
- L-3-Cyanoalanine + L-glutamate + 2 H+ → gamma-Glutamyl-3-aminopropiononitrile + CO2 + H2O in the cytosol. (5-Glutamyl)-peptide:amino-acid 5-glutamyltransferase (EC 2.3.2.2), encoded by BE46_RS05870.
- L-cysteinylglycine + L-glutamate → Reduced glutathione + H2O in the cytosol. Gamma-glutamyltransferase (EC 2.3.2.2), encoded by BE46_RS05870.
- N1,N8-Bis(glutathionyl)spermidine + Hydroperoxide ⇌ H2O + ROH + Trypanothione disulfide in the cytosol. trypanothione:hydroperoxide oxidoreductase, encoded by WP_001068682.1 or WP_000152307.1.